SRR9219875.asm1 (Gibbons-Lab/2021_microbiome_course_data): Exchange and demand reactions
Organism: an organism or community that the file does not name
223 reactions.

Boundary reactions, cytosol, leaves the system: 2-Octaprenyl-6-hydroxyphenol.

Boundary reactions, extracellular space, both ways: (R)-Propane-1,2-diol; (S)-Propane-1,2-diol; 1,5-Diaminopentane; 2-Aminoethylphosphonate; 2-Dehydro-3-deoxy-D-gluconate; 2 Hydroxymethyl phenol; N 2 methyl 3 5 dinitrophenyl 4 methyl 3 5 dinitroaniline; 2 methylpropanoic acid; 2-Phosphoglycolate; N N bis 3 5 dinitrotolyl amine; 3 methylbutanoic acid; 4-Amino-5-hydroxymethyl-2-methylpyrimidine; 4-Hydroxy-benzyl alcohol; Trans 4 Hydroxy L proline; 4 Oxopentanoate; 5'-deoxyribose; L-alanine-D-glutamate-meso-2,6-diaminoheptanedioate-D-alanine; L-alanine-L-glutamate; L-Cysteate; 3 Hydroxy 4Z decenic acid; 4-aminobenzoate-glutamate; Acetate; Acetoacetate; Acetaldehyde; N-Acetyl-D-glucosamine; N-Acetyl-D-mannosamine; N-Acetylmuramate; R Acetoin; Acetamide; Adenine; Ala L asp L; Ala L glu L; Ala-L-Thr-L; L-Alanine; Ala-Gln; Ala-His; Ala-Leu; L-alanylglycine; D-Allose; D Arabinose; L-Arabinose; Arbutin; L-Arginine; L-Ascorbate; L-Asparagine; L-Aspartate; Biotin; Benzoate; Calcium; L-Carnosine; Cellobiose; Cys Gly; Choline; Choline sulfate; N,N'-diacetylchitobiose; Citrate; Chloride; CO2; Co2+; Creatine cytosol; L-Carnitine; Copper; L-Cysteine; Cytidine; 2,3-dihydroxybenzoate; Diacetylchitobiose; Dextrin; 4,5-dihydroxy-2,3-pentanedione; Dimethyl sulfide; Dimethyl sulfoxide; Deoxyribose; 1-deoxy-D-xylulose; Enterochelin; Fe2+; Iron (Fe3+); Fe(III)dicitrate; Ferrypyoverdine P putida KT2440 specific; Fe-enterobactin; Folate; Formate; Formamide; D-Fructose; Fumarate; Beta D-Galactose; D-Galactose; Galactitol; D-Glucosamine; D-Glucose; Alpha D-glucose; D-Glucarate; D-Glucuronate; L-Glutamine; L-Glutamate; Gly asn L; Gly asp L; Gly-Cys; Glycine; Gly-Gln; Gly glu L; Gly-Leu; Gly-Met; Gly-Phe; Gly pro L C7H12N2O3; Gly-Tyr; D-Glyceraldehyde; Glycine betaine; Glycerol 3-phosphate; Glycerol; Glycylglycine; Glycine-glycine-glutamine tripeptide; Reduced glutathione; Guanine; Hydrogen; H2O; Hydrogen sulfide; H+; Bicarbonate; Hexanesulfonate; L-Histidine; Hydroquinone; Hypoxanthine; Isobutanol; Indole 3 acetaldehyde; L-Isoleucine; Indole 3 acetate; Myo-Inositol; Inosine; Iron bound extracellular staphyloferrin A; Iron bound extracellular staphyloferrin B; Potassium; Lactose; L-Leucine; L-Lysine; Lysine-glutamine-glycine tripeptide; L-Lyxose; Alpha Methyl D glucoside; L-Malate; Maltose; Maltoheptaose; Maltohexaose; Maltotriose; Maltotetraose; D-Mannose; 2(alpha-D-Mannosyl)-D-glycerate; Beta Methylglucoside; Melibiose; Methanol; Met L ala L C8H16N2O3S; D-Methionine; L-Methionine.

Boundary reactions, extracellular space, both ways: L methionine R oxide; L Methionine S oxide; L-methionine-R-sulfoxide; L-Methionine Sulfoxide; Magnesium; Manganese; D-Mannitol; Molybdate; Methanesulfonate; Ammonium; Nitrite; Nitrate; O2; L Ornithine; Ornithine; Oxalate; Phenylacetaldehyde; Phenylethyl alcohol; Phenethylamine; L-Phenylalanine; Protoheme; Phosphate; (R)-Pantothenate; Propanoyl phosphate; Diphosphate; L-Proline; L-Prolinylglycine; Proline-histidine-glutamine tripeptide; Putrescine; Pyoverdine P putida specific; Pyruvate; Raffinose; D-Ribose; Riboflavin C17H20N4O6; L-Rhamnose; Salmochelin-S4; Salmochelin-S4-Fe-III; Salicin; D-Sorbitol; Selenate; L-Serine; Serine-glutamine-glycine tripeptide; Selenite; Sulfate; Spermidine; Starch; Staphyloferrin A; Staphyloferrin B; Sucrose; D-Tagatose; Taurine; Tetrathionate; Tagatose; Thiamin; L-Threonine; Thymine; Trimethylamine; Trimethylamine N-oxide; 2 4 6 Trinitrotoluene; Trehalose; L-Tryptophan; Thiosulfate; L-Tyrosine; Undecaprenyl diphosphate; Undecaprenyl phosphate; Uracil; Urate; Urea; L-Valine; Xanthine; D-Xylose; Zinc.